One subsystem of 29354.0 (lanl/friendlyNets), a genome-scale metabolic model of Lacrimispora celerecrescens: 16 reactions and 20 genes.
The model file names no subsystems; reactions are grouped by the subsystem or pathway that their identifiers have in BiGG, VMH, KEGG or MetaCyc, so a group may be only a fragment of its pathway.

- N-Succinyl-L-2,6-diaminopimelate + H2O ⇌ Succinate + LL-2,6-Diaminopimelate in the cytosol. N-Succinyl-LL-2,6-diaminoheptanedioate amidohydrolase (EC 3.5.1.18), encoded by MBE7718152.1.
- LL-2,6-Diaminopimelate ⇌ meso-2,6-Diaminopimelate in the cytosol. LL-2,6-Diaminoheptanedioate 2-epimerase (EC 5.1.1.7), encoded by MBE7719412.1 or MBE7719398.1.
- UDP-N-acetylmuramoyl-L-alanyl-D-glutamate + ATP + meso-2,6-Diaminopimelate → UDP-N-acetylmuramoyl-L-alanyl-D-gamma-glutamyl-meso-2-6-diaminopimelate + ADP + Phosphate + H+ in the cytosol. UDP-N-acetylmuramoyl-L-alanyl-D-glutamate:(L)-meso-2,6-diaminoheptanedioate gamma-ligase (ADP-forming) (EC 6.3.2.13), encoded by MBE7719007.1.
- ATP + Ala-Ala + UDP-N-acetylmuramoyl-L-alanyl-D-gamma-glutamyl-meso-2-6-diaminopimelate → ADP + Phosphate + H+ + UDP-N-acetylmuramoyl-L-alanyl-D-glutamyl-6-carboxy-L-lysyl-D-alanyl- D-alanine in the cytosol. UDP-N-acetylmuramoyl-L-alanyl-D-glutamyl-meso-2,6-diaminoheptanedioate:D-alanyl-D-alanine ligase(ADP-forming) (EC 6.3.2.10, 6.3.2.15), encoded by MBE7719006.1.
- H2O + NADP + meso-2,6-Diaminopimelate ⇌ L-2-Amino-6-oxopimelate + NADPH + NH3 + H+ in the cytosol. meso-2,6-diaminoheptanedioate:NADP+ oxidoreductase (deaminating) (EC 1.4.1.16), encoded by MBE7722730.1.
- L-2-Amino-6-oxopimelate → H2O + H+ + tetrahydrodipicolinate in the cytosol. rxn03012 (EC 3.5.99.-), no gene assigned.
- NADP + tetrahydrodipicolinate ⇌ NADPH + H+ + Dihydrodipicolinate in the cytosol. 2,3,4,5-Tetrahydrodipicolinate:NADP+ oxidoreductase (EC 1.3.1.26), encoded by MBE7719597.1.
- H2O + NADP + tetrahydrodipicolinate ⇌ NADPH + H+ + (2S,4S)-4-Hydroxy-2,3,4,5-tetrahydrodipicolinate in the cytosol. 2,3,4,5-tetrahydrodipicolinate:NADP+ 4-oxidoreductase, encoded by MBE7719597.1.
- Pyruvate + L-Aspartate4-semialdehyde ⇌ (2S,4S)-4-Hydroxy-2,3,4,5-tetrahydrodipicolinate + H2O + H+ in the cytosol. L-aspartate-4-semialdehyde hydro-lyase [adding pyruvate and cyclizing; (2S,4S)-4-hydroxy-2,3,4,5-tetrahydrodipicolinate-forming] (EC 4.3.3.7), encoded by MBE7720859.1 or MBE7719212.1 or MBE7719598.1 or MBE7720009.1 or MBE7720442.1 or MBE7722564.1 or MBE7722848.1 or MBE7719772.1.
- H2O + NAD + tetrahydrodipicolinate ⇌ NADH + H+ + (2S,4S)-4-Hydroxy-2,3,4,5-tetrahydrodipicolinate in the cytosol. 2,3,4,5-tetrahydrodipicolinate:NAD+ 4-oxidoreductase (EC 1.17.1.8), encoded by MBE7719597.1.
- H2O + Acetyl-CoA + tetrahydrodipicolinate → CoA + L-2-Acetamido-6-oxopimelate in the cytosol. Acetyl-CoA:L-2,3,4,5-tetrahydrodipicolinate N2-acetyltransferase (EC 2.3.1.89), no gene assigned.
- L-2-Acetamido-6-oxopimelate + L-Glutamate → 2-Oxoglutarate + N-acetyl-LL-2,6-diaminopimelate in the cytosol. Acetyl-L,L-diaminopimelate aminotransferase (EC 2.6.1.-), no gene assigned.
- 2-Oxoglutarate + LL-2,6-Diaminopimelate → tetrahydrodipicolinate + H2O + L-Glutamate + H+ in the cytosol. LL-2,6-diaminoheptanedioate:2-oxoglutarate aminotransferase (EC 2.6.1.83), encoded by MBE7719413.1.
- H2O + Acetyl-CoA + 2-Oxoglutarate → Homocitrate + CoA + H+ in the cytosol. acetyl-CoA:2-oxoglutarate C-acetyltransferase (thioester-hydrolysing, carboxymethyl forming) (EC 2.3.3.14, 4.1.3.21), encoded by MBE7722483.1.
- N-acetyl-LL-2,6-diaminopimelate + H2O ⇌ Acetate + LL-2,6-Diaminopimelate in the cytosol. N6-Acetyl-LL-2,6-diaminoheptanedioate amidohydrolase (EC 3.5.1.47), encoded by MBE7719472.1.
- H+ + meso-2,6-Diaminopimelate → CO2 + L-Lysine in the cytosol. meso-2,6-diaminoheptanedioate carboxy-lyase (L-lysine-forming) (EC 4.1.1.20), encoded by MBE7721478.1 or MBE7719102.1.

Genes: MBE7719412.1, MBE7719398.1, MBE7719472.1, MBE7719007.1, MBE7722730.1, MBE7721478.1, MBE7719102.1, MBE7719413.1, MBE7719006.1, MBE7719597.1, MBE7722483.1, MBE7718152.1, MBE7720859.1, MBE7719212.1, MBE7719598.1, MBE7720009.1, MBE7720442.1, MBE7722564.1, MBE7722848.1, MBE7719772.1

Subsystem: Lysine biosynthesis